Reactions with no subsystem in an organism or community that the file does not name (part 34 of 494)
Subsystem of ME_matrix_GlcAer_WT (opencobra/cobratoolbox), a genome-scale metabolic model of an organism or community that the file does not name. It holds 61636 reactions.

- 2360 EF-G.GTP + 208 EF-Tu.GTP.ala1-tRNA + 48 EF-Tu.GTP.ala2-tRNA + 152 EF-Tu.GTP.arg1-tRNA + 88 EF-Tu.GTP.asn1-tRNA + 136 EF-Tu.GTP.asp1-tRNA + 8 EF-Tu.GTP.cysT-tRNA + 40 EF-Tu.GTP.gln1-tRNA + 24 EF-Tu.GTP.gln2-tRNA + 104 EF-Tu.GTP.glu1-tRNA + 104 EF-Tu.GTP.gly1-tRNA + 32 EF-Tu.GTP.glyT-tRNA + 8 EF-Tu.GTP.glyU-tRNA + 40 EF-Tu.GTP.hisR-tRNA + 104 EF-Tu.GTP.ile1-tRNA + 120 EF-Tu.GTP.leu1-tRNA + 56 EF-Tu.GTP.leu2-tRNA + 72 EF-Tu.GTP.leuU-tRNA + 8 EF-Tu.GTP.leuW-tRNA + 56 EF-Tu.GTP.leuZ-tRNA + 64 EF-Tu.GTP.lys1-tRNA + 104 EF-Tu.GTP.met1-tRNA + 104 EF-Tu.GTP.phe1-tRNA + 72 EF-Tu.GTP.pro1-tRNA + 40 EF-Tu.GTP.pro2-tRNA + 16 EF-Tu.GTP.proL-tRNA + 48 EF-Tu.GTP.proM-tRNA + 8 EF-Tu.GTP.ser2-tRNA + 40 EF-Tu.GTP.ser3-tRNA + 16 EF-Tu.GTP.serT-tRNA + 72 EF-Tu.GTP.serV-tRNA + 40 EF-Tu.GTP.thr1-tRNA + 56 EF-Tu.GTP.thr3-tRNA + 8 EF-Tu.GTP.thrU-tRNA + 64 EF-Tu.GTP.trpT-tRNA + 56 EF-Tu.GTP.tyr1-tRNA + 72 EF-Tu.GTP.val1-tRNA + 56 EF-Tu.GTP.val2-tRNA + 16 EF-Tu.GTP.val3-tRNA + 11800 mg2 + rib_ini_b0152_8 -> rib_70_elo1_b0152_8_cplx. tl_elo_b0152_8_rib1, no gene assigned.
- 2352 H2O + rib_70_elo1_b0152_8_cplx -> 2352 EF-G.GDP + 2352 EF-Tu.GDP + 200 ala1_tRNA + 48 ala2_tRNA + 152 arg1_tRNA + 88 asn1_tRNA + 136 asp1_tRNA + 8 cysT_tRNA + 8 fmet_tRNA + 40 gln1_tRNA + 24 gln2_tRNA + 104 glu1_tRNA + 104 gly1_tRNA + 32 glyT_tRNA + 8 glyU_tRNA + 4704 H+ + 40 hisR_tRNA + 104 ile1_tRNA + 120 leu1_tRNA + 56 leu2_tRNA + 72 leuU_tRNA + 8 leuW_tRNA + 56 leuZ_tRNA + 64 lys1_tRNA + 104 met1_tRNA + 11800 mg2 + 104 phe1_tRNA + 4704 Phosphate + 72 pro1_tRNA + 40 pro2_tRNA + 16 proL_tRNA + 48 proM_tRNA + rib_70_elo2_b0152_8_cplx + 8 ser2_tRNA + 40 ser3_tRNA + 16 serT_tRNA + 72 serV_tRNA + 40 thr1_tRNA + 56 thr3_tRNA + 8 thrU_tRNA + 64 trpT_tRNA + 56 tyr1_tRNA + 72 val1_tRNA + 56 val2_tRNA + 16 val3_tRNA. tl_elo_b0152_8_rib2, no gene assigned.
- 12521 EF-G.GTP + 1482 EF-Tu.GTP.ala1-tRNA + 152 EF-Tu.GTP.ala2-tRNA + 551 EF-Tu.GTP.arg1-tRNA + 19 EF-Tu.GTP.argU-tRNA + 95 EF-Tu.GTP.argX-tRNA + 171 EF-Tu.GTP.asn1-tRNA + 285 EF-Tu.GTP.asp1-tRNA + 114 EF-Tu.GTP.cysT-tRNA + 266 EF-Tu.GTP.gln1-tRNA + 152 EF-Tu.GTP.gln2-tRNA + 133 EF-Tu.GTP.glu1-tRNA + 779 EF-Tu.GTP.gly1-tRNA + 114 EF-Tu.GTP.glyT-tRNA + 285 EF-Tu.GTP.glyU-tRNA + 152 EF-Tu.GTP.hisR-tRNA + 817 EF-Tu.GTP.ile1-tRNA + 1330 EF-Tu.GTP.leu1-tRNA + 380 EF-Tu.GTP.leu2-tRNA + 323 EF-Tu.GTP.leuU-tRNA + 38 EF-Tu.GTP.leuW-tRNA + 285 EF-Tu.GTP.leuZ-tRNA + 95 EF-Tu.GTP.lys1-tRNA + 589 EF-Tu.GTP.met1-tRNA + 475 EF-Tu.GTP.phe1-tRNA + 456 EF-Tu.GTP.pro1-tRNA + 38 EF-Tu.GTP.pro2-tRNA + 19 EF-Tu.GTP.proL-tRNA + 95 EF-Tu.GTP.proM-tRNA + 95 EF-Tu.GTP.ser1-tRNA + 209 EF-Tu.GTP.ser3-tRNA + 19 EF-Tu.GTP.serT-tRNA + 342 EF-Tu.GTP.serV-tRNA + 323 EF-Tu.GTP.thr1-tRNA + 95 EF-Tu.GTP.thr2-tRNA + 285 EF-Tu.GTP.thr3-tRNA + 19 EF-Tu.GTP.thrU-tRNA + 399 EF-Tu.GTP.trpT-tRNA + 95 EF-Tu.GTP.tyr1-tRNA + 627 EF-Tu.GTP.val1-tRNA + 209 EF-Tu.GTP.val2-tRNA + 114 EF-Tu.GTP.val3-tRNA + 62605 mg2 + rib_ini_b0153_19 -> rib_70_elo1_b0153_19_cplx. tl_elo_b0153_19_rib1, no gene assigned.
- 12502 H2O + rib_70_elo1_b0153_19_cplx -> 12502 EF-G.GDP + 12502 EF-Tu.GDP + 1482 ala1_tRNA + 152 ala2_tRNA + 532 arg1_tRNA + 19 argU_tRNA + 95 argX_tRNA + 171 asn1_tRNA + 285 asp1_tRNA + 114 cysT_tRNA + 19 fmet_tRNA + 266 gln1_tRNA + 152 gln2_tRNA + 133 glu1_tRNA + 779 gly1_tRNA + 114 glyT_tRNA + 285 glyU_tRNA + 25004 H+ + 152 hisR_tRNA + 817 ile1_tRNA + 1330 leu1_tRNA + 380 leu2_tRNA + 323 leuU_tRNA + 38 leuW_tRNA + 285 leuZ_tRNA + 95 lys1_tRNA + 589 met1_tRNA + 62605 mg2 + 475 phe1_tRNA + 25004 Phosphate + 456 pro1_tRNA + 38 pro2_tRNA + 19 proL_tRNA + 95 proM_tRNA + rib_70_elo2_b0153_19_cplx + 95 ser1_tRNA + 209 ser3_tRNA + 19 serT_tRNA + 342 serV_tRNA + 323 thr1_tRNA + 95 thr2_tRNA + 285 thr3_tRNA + 19 thrU_tRNA + 399 trpT_tRNA + 95 tyr1_tRNA + 627 val1_tRNA + 209 val2_tRNA + 114 val3_tRNA. tl_elo_b0153_19_rib2, no gene assigned.
- 659 EF-G.GTP + 78 EF-Tu.GTP.ala1-tRNA + 8 EF-Tu.GTP.ala2-tRNA + 29 EF-Tu.GTP.arg1-tRNA + EF-Tu.GTP.argU-tRNA + 5 EF-Tu.GTP.argX-tRNA + 9 EF-Tu.GTP.asn1-tRNA + 15 EF-Tu.GTP.asp1-tRNA + 6 EF-Tu.GTP.cysT-tRNA + 14 EF-Tu.GTP.gln1-tRNA + 8 EF-Tu.GTP.gln2-tRNA + 7 EF-Tu.GTP.glu1-tRNA + 41 EF-Tu.GTP.gly1-tRNA + 6 EF-Tu.GTP.glyT-tRNA + 15 EF-Tu.GTP.glyU-tRNA + 8 EF-Tu.GTP.hisR-tRNA + 43 EF-Tu.GTP.ile1-tRNA + 70 EF-Tu.GTP.leu1-tRNA + 20 EF-Tu.GTP.leu2-tRNA + 17 EF-Tu.GTP.leuU-tRNA + 2 EF-Tu.GTP.leuW-tRNA + 15 EF-Tu.GTP.leuZ-tRNA + 5 EF-Tu.GTP.lys1-tRNA + 31 EF-Tu.GTP.met1-tRNA + 25 EF-Tu.GTP.phe1-tRNA + 24 EF-Tu.GTP.pro1-tRNA + 2 EF-Tu.GTP.pro2-tRNA + EF-Tu.GTP.proL-tRNA + 5 EF-Tu.GTP.proM-tRNA + 5 EF-Tu.GTP.ser1-tRNA + 11 EF-Tu.GTP.ser3-tRNA + EF-Tu.GTP.serT-tRNA + 18 EF-Tu.GTP.serV-tRNA + 17 EF-Tu.GTP.thr1-tRNA + 5 EF-Tu.GTP.thr2-tRNA + 15 EF-Tu.GTP.thr3-tRNA + EF-Tu.GTP.thrU-tRNA + 21 EF-Tu.GTP.trpT-tRNA + 5 EF-Tu.GTP.tyr1-tRNA + 33 EF-Tu.GTP.val1-tRNA + 11 EF-Tu.GTP.val2-tRNA + 6 EF-Tu.GTP.val3-tRNA + 3295 mg2 + rib_ini_b0153_1 -> rib_70_elo1_b0153_1_cplx. tl_elo_b0153_1_rib1, no gene assigned.
- 658 H2O + rib_70_elo1_b0153_1_cplx -> 658 EF-G.GDP + 658 EF-Tu.GDP + 78 ala1_tRNA + 8 ala2_tRNA + 28 arg1_tRNA + argU_tRNA + 5 argX_tRNA + 9 asn1_tRNA + 15 asp1_tRNA + 6 cysT_tRNA + fmet_tRNA + 14 gln1_tRNA + 8 gln2_tRNA + 7 glu1_tRNA + 41 gly1_tRNA + 6 glyT_tRNA + 15 glyU_tRNA + 1316 H+ + 8 hisR_tRNA + 43 ile1_tRNA + 70 leu1_tRNA + 20 leu2_tRNA + 17 leuU_tRNA + 2 leuW_tRNA + 15 leuZ_tRNA + 5 lys1_tRNA + 31 met1_tRNA + 3295 mg2 + 25 phe1_tRNA + 1316 Phosphate + 24 pro1_tRNA + 2 pro2_tRNA + proL_tRNA + 5 proM_tRNA + rib_70_elo2_b0153_1_cplx + 5 ser1_tRNA + 11 ser3_tRNA + serT_tRNA + 18 serV_tRNA + 17 thr1_tRNA + 5 thr2_tRNA + 15 thr3_tRNA + thrU_tRNA + 21 trpT_tRNA + 5 tyr1_tRNA + 33 val1_tRNA + 11 val2_tRNA + 6 val3_tRNA. tl_elo_b0153_1_rib2, no gene assigned.
- 25042 EF-G.GTP + 2964 EF-Tu.GTP.ala1-tRNA + 304 EF-Tu.GTP.ala2-tRNA + 1102 EF-Tu.GTP.arg1-tRNA + 38 EF-Tu.GTP.argU-tRNA + 190 EF-Tu.GTP.argX-tRNA + 342 EF-Tu.GTP.asn1-tRNA + 570 EF-Tu.GTP.asp1-tRNA + 228 EF-Tu.GTP.cysT-tRNA + 532 EF-Tu.GTP.gln1-tRNA + 304 EF-Tu.GTP.gln2-tRNA + 266 EF-Tu.GTP.glu1-tRNA + 1558 EF-Tu.GTP.gly1-tRNA + 228 EF-Tu.GTP.glyT-tRNA + 570 EF-Tu.GTP.glyU-tRNA + 304 EF-Tu.GTP.hisR-tRNA + 1634 EF-Tu.GTP.ile1-tRNA + 2660 EF-Tu.GTP.leu1-tRNA + 760 EF-Tu.GTP.leu2-tRNA + 646 EF-Tu.GTP.leuU-tRNA + 76 EF-Tu.GTP.leuW-tRNA + 570 EF-Tu.GTP.leuZ-tRNA + 190 EF-Tu.GTP.lys1-tRNA + 1178 EF-Tu.GTP.met1-tRNA + 950 EF-Tu.GTP.phe1-tRNA + 912 EF-Tu.GTP.pro1-tRNA + 76 EF-Tu.GTP.pro2-tRNA + 38 EF-Tu.GTP.proL-tRNA + 190 EF-Tu.GTP.proM-tRNA + 190 EF-Tu.GTP.ser1-tRNA + 418 EF-Tu.GTP.ser3-tRNA + 38 EF-Tu.GTP.serT-tRNA + 684 EF-Tu.GTP.serV-tRNA + 646 EF-Tu.GTP.thr1-tRNA + 190 EF-Tu.GTP.thr2-tRNA + 570 EF-Tu.GTP.thr3-tRNA + 38 EF-Tu.GTP.thrU-tRNA + 798 EF-Tu.GTP.trpT-tRNA + 190 EF-Tu.GTP.tyr1-tRNA + 1254 EF-Tu.GTP.val1-tRNA + 418 EF-Tu.GTP.val2-tRNA + 228 EF-Tu.GTP.val3-tRNA + 125210 mg2 + rib_ini_b0153_38 -> rib_70_elo1_b0153_38_cplx. tl_elo_b0153_38_rib1, no gene assigned.
- 25004 H2O + rib_70_elo1_b0153_38_cplx -> 25004 EF-G.GDP + 25004 EF-Tu.GDP + 2964 ala1_tRNA + 304 ala2_tRNA + 1064 arg1_tRNA + 38 argU_tRNA + 190 argX_tRNA + 342 asn1_tRNA + 570 asp1_tRNA + 228 cysT_tRNA + 38 fmet_tRNA + 532 gln1_tRNA + 304 gln2_tRNA + 266 glu1_tRNA + 1558 gly1_tRNA + 228 glyT_tRNA + 570 glyU_tRNA + 50008 H+ + 304 hisR_tRNA + 1634 ile1_tRNA + 2660 leu1_tRNA + 760 leu2_tRNA + 646 leuU_tRNA + 76 leuW_tRNA + 570 leuZ_tRNA + 190 lys1_tRNA + 1178 met1_tRNA + 125210 mg2 + 950 phe1_tRNA + 50008 Phosphate + 912 pro1_tRNA + 76 pro2_tRNA + 38 proL_tRNA + 190 proM_tRNA + rib_70_elo2_b0153_38_cplx + 190 ser1_tRNA + 418 ser3_tRNA + 38 serT_tRNA + 684 serV_tRNA + 646 thr1_tRNA + 190 thr2_tRNA + 570 thr3_tRNA + 38 thrU_tRNA + 798 trpT_tRNA + 190 tyr1_tRNA + 1254 val1_tRNA + 418 val2_tRNA + 228 val3_tRNA. tl_elo_b0153_38_rib2, no gene assigned.
- 5100 EF-G.GTP + 432 EF-Tu.GTP.ala1-tRNA + 192 EF-Tu.GTP.ala2-tRNA + 204 EF-Tu.GTP.arg1-tRNA + 12 EF-Tu.GTP.argX-tRNA + 168 EF-Tu.GTP.asn1-tRNA + 264 EF-Tu.GTP.asp1-tRNA + 120 EF-Tu.GTP.cysT-tRNA + 60 EF-Tu.GTP.gln1-tRNA + 36 EF-Tu.GTP.gln2-tRNA + 336 EF-Tu.GTP.glu1-tRNA + 504 EF-Tu.GTP.gly1-tRNA + 24 EF-Tu.GTP.glyT-tRNA + 24 EF-Tu.GTP.glyU-tRNA + 96 EF-Tu.GTP.hisR-tRNA + 240 EF-Tu.GTP.ile1-tRNA + 300 EF-Tu.GTP.leu1-tRNA + 24 EF-Tu.GTP.leu2-tRNA + 48 EF-Tu.GTP.leuU-tRNA + 12 EF-Tu.GTP.leuW-tRNA + 48 EF-Tu.GTP.leuZ-tRNA + 132 EF-Tu.GTP.lys1-tRNA + 216 EF-Tu.GTP.met1-tRNA + 252 EF-Tu.GTP.phe1-tRNA + 192 EF-Tu.GTP.pro1-tRNA + 24 EF-Tu.GTP.pro2-tRNA + 72 EF-Tu.GTP.proM-tRNA + 72 EF-Tu.GTP.ser1-tRNA + 36 EF-Tu.GTP.ser2-tRNA + 12 EF-Tu.GTP.ser3-tRNA + 12 EF-Tu.GTP.serT-tRNA + 60 EF-Tu.GTP.serV-tRNA + 132 EF-Tu.GTP.thr1-tRNA + 48 EF-Tu.GTP.thr2-tRNA + 60 EF-Tu.GTP.thr3-tRNA + 24 EF-Tu.GTP.thrU-tRNA + 12 EF-Tu.GTP.trpT-tRNA + 168 EF-Tu.GTP.tyr1-tRNA + 264 EF-Tu.GTP.val1-tRNA + 72 EF-Tu.GTP.val2-tRNA + 96 EF-Tu.GTP.val3-tRNA + 25500 mg2 + rib_ini_b0154_12 -> rib_70_elo1_b0154_12_cplx. tl_elo_b0154_12_rib1, no gene assigned.
- 5088 H2O + rib_70_elo1_b0154_12_cplx -> 5088 EF-G.GDP + 5088 EF-Tu.GDP + 432 ala1_tRNA + 192 ala2_tRNA + 204 arg1_tRNA + 12 argX_tRNA + 168 asn1_tRNA + 264 asp1_tRNA + 120 cysT_tRNA + 12 fmet_tRNA + 60 gln1_tRNA + 36 gln2_tRNA + 336 glu1_tRNA + 504 gly1_tRNA + 24 glyT_tRNA + 24 glyU_tRNA + 10176 H+ + 96 hisR_tRNA + 240 ile1_tRNA + 300 leu1_tRNA + 12 leu2_tRNA + 48 leuU_tRNA + 12 leuW_tRNA + 48 leuZ_tRNA + 132 lys1_tRNA + 216 met1_tRNA + 25500 mg2 + 252 phe1_tRNA + 10176 Phosphate + 192 pro1_tRNA + 24 pro2_tRNA + 72 proM_tRNA + rib_70_elo2_b0154_12_cplx + 72 ser1_tRNA + 36 ser2_tRNA + 12 ser3_tRNA + 12 serT_tRNA + 60 serV_tRNA + 132 thr1_tRNA + 48 thr2_tRNA + 60 thr3_tRNA + 24 thrU_tRNA + 12 trpT_tRNA + 168 tyr1_tRNA + 264 val1_tRNA + 72 val2_tRNA + 96 val3_tRNA. tl_elo_b0154_12_rib2, no gene assigned.
- 425 EF-G.GTP + 36 EF-Tu.GTP.ala1-tRNA + 16 EF-Tu.GTP.ala2-tRNA + 17 EF-Tu.GTP.arg1-tRNA + EF-Tu.GTP.argX-tRNA + 14 EF-Tu.GTP.asn1-tRNA + 22 EF-Tu.GTP.asp1-tRNA + 10 EF-Tu.GTP.cysT-tRNA + 5 EF-Tu.GTP.gln1-tRNA + 3 EF-Tu.GTP.gln2-tRNA + 28 EF-Tu.GTP.glu1-tRNA + 42 EF-Tu.GTP.gly1-tRNA + 2 EF-Tu.GTP.glyT-tRNA + 2 EF-Tu.GTP.glyU-tRNA + 8 EF-Tu.GTP.hisR-tRNA + 20 EF-Tu.GTP.ile1-tRNA + 25 EF-Tu.GTP.leu1-tRNA + 2 EF-Tu.GTP.leu2-tRNA + 4 EF-Tu.GTP.leuU-tRNA + EF-Tu.GTP.leuW-tRNA + 4 EF-Tu.GTP.leuZ-tRNA + 11 EF-Tu.GTP.lys1-tRNA + 18 EF-Tu.GTP.met1-tRNA + 21 EF-Tu.GTP.phe1-tRNA + 16 EF-Tu.GTP.pro1-tRNA + 2 EF-Tu.GTP.pro2-tRNA + 6 EF-Tu.GTP.proM-tRNA + 6 EF-Tu.GTP.ser1-tRNA + 3 EF-Tu.GTP.ser2-tRNA + EF-Tu.GTP.ser3-tRNA + EF-Tu.GTP.serT-tRNA + 5 EF-Tu.GTP.serV-tRNA + 11 EF-Tu.GTP.thr1-tRNA + 4 EF-Tu.GTP.thr2-tRNA + 5 EF-Tu.GTP.thr3-tRNA + 2 EF-Tu.GTP.thrU-tRNA + EF-Tu.GTP.trpT-tRNA + 14 EF-Tu.GTP.tyr1-tRNA + 22 EF-Tu.GTP.val1-tRNA + 6 EF-Tu.GTP.val2-tRNA + 8 EF-Tu.GTP.val3-tRNA + 2125 mg2 + rib_ini_b0154_1 -> rib_70_elo1_b0154_1_cplx. tl_elo_b0154_1_rib1, no gene assigned.
- 424 H2O + rib_70_elo1_b0154_1_cplx -> 424 EF-G.GDP + 424 EF-Tu.GDP + 36 ala1_tRNA + 16 ala2_tRNA + 17 arg1_tRNA + argX_tRNA + 14 asn1_tRNA + 22 asp1_tRNA + 10 cysT_tRNA + fmet_tRNA + 5 gln1_tRNA + 3 gln2_tRNA + 28 glu1_tRNA + 42 gly1_tRNA + 2 glyT_tRNA + 2 glyU_tRNA + 848 H+ + 8 hisR_tRNA + 20 ile1_tRNA + 25 leu1_tRNA + leu2_tRNA + 4 leuU_tRNA + leuW_tRNA + 4 leuZ_tRNA + 11 lys1_tRNA + 18 met1_tRNA + 2125 mg2 + 21 phe1_tRNA + 848 Phosphate + 16 pro1_tRNA + 2 pro2_tRNA + 6 proM_tRNA + rib_70_elo2_b0154_1_cplx + 6 ser1_tRNA + 3 ser2_tRNA + ser3_tRNA + serT_tRNA + 5 serV_tRNA + 11 thr1_tRNA + 4 thr2_tRNA + 5 thr3_tRNA + 2 thrU_tRNA + trpT_tRNA + 14 tyr1_tRNA + 22 val1_tRNA + 6 val2_tRNA + 8 val3_tRNA. tl_elo_b0154_1_rib2, no gene assigned.
- 10625 EF-G.GTP + 900 EF-Tu.GTP.ala1-tRNA + 400 EF-Tu.GTP.ala2-tRNA + 425 EF-Tu.GTP.arg1-tRNA + 25 EF-Tu.GTP.argX-tRNA + 350 EF-Tu.GTP.asn1-tRNA + 550 EF-Tu.GTP.asp1-tRNA + 250 EF-Tu.GTP.cysT-tRNA + 125 EF-Tu.GTP.gln1-tRNA + 75 EF-Tu.GTP.gln2-tRNA + 700 EF-Tu.GTP.glu1-tRNA + 1050 EF-Tu.GTP.gly1-tRNA + 50 EF-Tu.GTP.glyT-tRNA + 50 EF-Tu.GTP.glyU-tRNA + 200 EF-Tu.GTP.hisR-tRNA + 500 EF-Tu.GTP.ile1-tRNA + 625 EF-Tu.GTP.leu1-tRNA + 50 EF-Tu.GTP.leu2-tRNA + 100 EF-Tu.GTP.leuU-tRNA + 25 EF-Tu.GTP.leuW-tRNA + 100 EF-Tu.GTP.leuZ-tRNA + 275 EF-Tu.GTP.lys1-tRNA + 450 EF-Tu.GTP.met1-tRNA + 525 EF-Tu.GTP.phe1-tRNA + 400 EF-Tu.GTP.pro1-tRNA + 50 EF-Tu.GTP.pro2-tRNA + 150 EF-Tu.GTP.proM-tRNA + 150 EF-Tu.GTP.ser1-tRNA + 75 EF-Tu.GTP.ser2-tRNA + 25 EF-Tu.GTP.ser3-tRNA + 25 EF-Tu.GTP.serT-tRNA + 125 EF-Tu.GTP.serV-tRNA + 275 EF-Tu.GTP.thr1-tRNA + 100 EF-Tu.GTP.thr2-tRNA + 125 EF-Tu.GTP.thr3-tRNA + 50 EF-Tu.GTP.thrU-tRNA + 25 EF-Tu.GTP.trpT-tRNA + 350 EF-Tu.GTP.tyr1-tRNA + 550 EF-Tu.GTP.val1-tRNA + 150 EF-Tu.GTP.val2-tRNA + 200 EF-Tu.GTP.val3-tRNA + 53125 mg2 + rib_ini_b0154_25 -> rib_70_elo1_b0154_25_cplx. tl_elo_b0154_25_rib1, no gene assigned.
- 10600 H2O + rib_70_elo1_b0154_25_cplx -> 10600 EF-G.GDP + 10600 EF-Tu.GDP + 900 ala1_tRNA + 400 ala2_tRNA + 425 arg1_tRNA + 25 argX_tRNA + 350 asn1_tRNA + 550 asp1_tRNA + 250 cysT_tRNA + 25 fmet_tRNA + 125 gln1_tRNA + 75 gln2_tRNA + 700 glu1_tRNA + 1050 gly1_tRNA + 50 glyT_tRNA + 50 glyU_tRNA + 21200 H+ + 200 hisR_tRNA + 500 ile1_tRNA + 625 leu1_tRNA + 25 leu2_tRNA + 100 leuU_tRNA + 25 leuW_tRNA + 100 leuZ_tRNA + 275 lys1_tRNA + 450 met1_tRNA + 53125 mg2 + 525 phe1_tRNA + 21200 Phosphate + 400 pro1_tRNA + 50 pro2_tRNA + 150 proM_tRNA + rib_70_elo2_b0154_25_cplx + 150 ser1_tRNA + 75 ser2_tRNA + 25 ser3_tRNA + 25 serT_tRNA + 125 serV_tRNA + 275 thr1_tRNA + 100 thr2_tRNA + 125 thr3_tRNA + 50 thrU_tRNA + 25 trpT_tRNA + 350 tyr1_tRNA + 550 val1_tRNA + 150 val2_tRNA + 200 val3_tRNA. tl_elo_b0154_25_rib2, no gene assigned.
- 6136 EF-G.GTP + 637 EF-Tu.GTP.ala1-tRNA + 117 EF-Tu.GTP.ala2-tRNA + 260 EF-Tu.GTP.arg1-tRNA + 13 EF-Tu.GTP.argU-tRNA + 26 EF-Tu.GTP.argX-tRNA + 156 EF-Tu.GTP.asn1-tRNA + 143 EF-Tu.GTP.asp1-tRNA + 39 EF-Tu.GTP.cysT-tRNA + 91 EF-Tu.GTP.gln1-tRNA + 91 EF-Tu.GTP.gln2-tRNA + 221 EF-Tu.GTP.glu1-tRNA + 455 EF-Tu.GTP.gly1-tRNA + 78 EF-Tu.GTP.glyT-tRNA + 208 EF-Tu.GTP.glyU-tRNA + 78 EF-Tu.GTP.hisR-tRNA + 481 EF-Tu.GTP.ile1-tRNA + 390 EF-Tu.GTP.leu1-tRNA + 130 EF-Tu.GTP.leu2-tRNA + 208 EF-Tu.GTP.leuU-tRNA + 39 EF-Tu.GTP.leuW-tRNA + 104 EF-Tu.GTP.leuZ-tRNA + 169 EF-Tu.GTP.lys1-tRNA + 221 EF-Tu.GTP.met1-tRNA + 351 EF-Tu.GTP.phe1-tRNA + 182 EF-Tu.GTP.pro1-tRNA + 26 EF-Tu.GTP.pro2-tRNA + 26 EF-Tu.GTP.proL-tRNA + 39 EF-Tu.GTP.proM-tRNA + 13 EF-Tu.GTP.ser1-tRNA + 52 EF-Tu.GTP.ser2-tRNA + 78 EF-Tu.GTP.ser3-tRNA + 13 EF-Tu.GTP.serT-tRNA + 39 EF-Tu.GTP.serV-tRNA + 169 EF-Tu.GTP.thr1-tRNA + 65 EF-Tu.GTP.thr2-tRNA + 104 EF-Tu.GTP.thr3-tRNA + 39 EF-Tu.GTP.thrU-tRNA + 78 EF-Tu.GTP.trpT-tRNA + 117 EF-Tu.GTP.tyr1-tRNA + 195 EF-Tu.GTP.val1-tRNA + 104 EF-Tu.GTP.val2-tRNA + 91 EF-Tu.GTP.val3-tRNA + 30680 mg2 + rib_ini_b0155_13 -> rib_70_elo1_b0155_13_cplx. tl_elo_b0155_13_rib1, no gene assigned.
- 6123 H2O + rib_70_elo1_b0155_13_cplx -> 6123 EF-G.GDP + 6123 EF-Tu.GDP + 637 ala1_tRNA + 117 ala2_tRNA + 260 arg1_tRNA + 13 argU_tRNA + 26 argX_tRNA + 156 asn1_tRNA + 143 asp1_tRNA + 39 cysT_tRNA + 13 fmet_tRNA + 91 gln1_tRNA + 91 gln2_tRNA + 221 glu1_tRNA + 455 gly1_tRNA + 78 glyT_tRNA + 208 glyU_tRNA + 12246 H+ + 78 hisR_tRNA + 481 ile1_tRNA + 390 leu1_tRNA + 130 leu2_tRNA + 208 leuU_tRNA + 39 leuW_tRNA + 104 leuZ_tRNA + 169 lys1_tRNA + 221 met1_tRNA + 30680 mg2 + 351 phe1_tRNA + 12246 Phosphate + 182 pro1_tRNA + 26 pro2_tRNA + 26 proL_tRNA + 39 proM_tRNA + rib_70_elo2_b0155_13_cplx + 13 ser1_tRNA + 52 ser2_tRNA + 78 ser3_tRNA + 13 serT_tRNA + 39 serV_tRNA + 169 thr1_tRNA + 52 thr2_tRNA + 104 thr3_tRNA + 39 thrU_tRNA + 78 trpT_tRNA + 117 tyr1_tRNA + 195 val1_tRNA + 104 val2_tRNA + 91 val3_tRNA. tl_elo_b0155_13_rib2, no gene assigned.
- 472 EF-G.GTP + 49 EF-Tu.GTP.ala1-tRNA + 9 EF-Tu.GTP.ala2-tRNA + 20 EF-Tu.GTP.arg1-tRNA + EF-Tu.GTP.argU-tRNA + 2 EF-Tu.GTP.argX-tRNA + 12 EF-Tu.GTP.asn1-tRNA + 11 EF-Tu.GTP.asp1-tRNA + 3 EF-Tu.GTP.cysT-tRNA + 7 EF-Tu.GTP.gln1-tRNA + 7 EF-Tu.GTP.gln2-tRNA + 17 EF-Tu.GTP.glu1-tRNA + 35 EF-Tu.GTP.gly1-tRNA + 6 EF-Tu.GTP.glyT-tRNA + 16 EF-Tu.GTP.glyU-tRNA + 6 EF-Tu.GTP.hisR-tRNA + 37 EF-Tu.GTP.ile1-tRNA + 30 EF-Tu.GTP.leu1-tRNA + 10 EF-Tu.GTP.leu2-tRNA + 16 EF-Tu.GTP.leuU-tRNA + 3 EF-Tu.GTP.leuW-tRNA + 8 EF-Tu.GTP.leuZ-tRNA + 13 EF-Tu.GTP.lys1-tRNA + 17 EF-Tu.GTP.met1-tRNA + 27 EF-Tu.GTP.phe1-tRNA + 14 EF-Tu.GTP.pro1-tRNA + 2 EF-Tu.GTP.pro2-tRNA + 2 EF-Tu.GTP.proL-tRNA + 3 EF-Tu.GTP.proM-tRNA + EF-Tu.GTP.ser1-tRNA + 4 EF-Tu.GTP.ser2-tRNA + 6 EF-Tu.GTP.ser3-tRNA + EF-Tu.GTP.serT-tRNA + 3 EF-Tu.GTP.serV-tRNA + 13 EF-Tu.GTP.thr1-tRNA + 5 EF-Tu.GTP.thr2-tRNA + 8 EF-Tu.GTP.thr3-tRNA + 3 EF-Tu.GTP.thrU-tRNA + 6 EF-Tu.GTP.trpT-tRNA + 9 EF-Tu.GTP.tyr1-tRNA + 15 EF-Tu.GTP.val1-tRNA + 8 EF-Tu.GTP.val2-tRNA + 7 EF-Tu.GTP.val3-tRNA + 2360 mg2 + rib_ini_b0155_1 -> rib_70_elo1_b0155_1_cplx. tl_elo_b0155_1_rib1, no gene assigned.
- 471 H2O + rib_70_elo1_b0155_1_cplx -> 471 EF-G.GDP + 471 EF-Tu.GDP + 49 ala1_tRNA + 9 ala2_tRNA + 20 arg1_tRNA + argU_tRNA + 2 argX_tRNA + 12 asn1_tRNA + 11 asp1_tRNA + 3 cysT_tRNA + fmet_tRNA + 7 gln1_tRNA + 7 gln2_tRNA + 17 glu1_tRNA + 35 gly1_tRNA + 6 glyT_tRNA + 16 glyU_tRNA + 942 H+ + 6 hisR_tRNA + 37 ile1_tRNA + 30 leu1_tRNA + 10 leu2_tRNA + 16 leuU_tRNA + 3 leuW_tRNA + 8 leuZ_tRNA + 13 lys1_tRNA + 17 met1_tRNA + 2360 mg2 + 27 phe1_tRNA + 942 Phosphate + 14 pro1_tRNA + 2 pro2_tRNA + 2 proL_tRNA + 3 proM_tRNA + rib_70_elo2_b0155_1_cplx + ser1_tRNA + 4 ser2_tRNA + 6 ser3_tRNA + serT_tRNA + 3 serV_tRNA + 13 thr1_tRNA + 4 thr2_tRNA + 8 thr3_tRNA + 3 thrU_tRNA + 6 trpT_tRNA + 9 tyr1_tRNA + 15 val1_tRNA + 8 val2_tRNA + 7 val3_tRNA. tl_elo_b0155_1_rib2, no gene assigned.
- 12744 EF-G.GTP + 1323 EF-Tu.GTP.ala1-tRNA + 243 EF-Tu.GTP.ala2-tRNA + 540 EF-Tu.GTP.arg1-tRNA + 27 EF-Tu.GTP.argU-tRNA + 54 EF-Tu.GTP.argX-tRNA + 324 EF-Tu.GTP.asn1-tRNA + 297 EF-Tu.GTP.asp1-tRNA + 81 EF-Tu.GTP.cysT-tRNA + 189 EF-Tu.GTP.gln1-tRNA + 189 EF-Tu.GTP.gln2-tRNA + 459 EF-Tu.GTP.glu1-tRNA + 945 EF-Tu.GTP.gly1-tRNA + 162 EF-Tu.GTP.glyT-tRNA + 432 EF-Tu.GTP.glyU-tRNA + 162 EF-Tu.GTP.hisR-tRNA + 999 EF-Tu.GTP.ile1-tRNA + 810 EF-Tu.GTP.leu1-tRNA + 270 EF-Tu.GTP.leu2-tRNA + 432 EF-Tu.GTP.leuU-tRNA + 81 EF-Tu.GTP.leuW-tRNA + 216 EF-Tu.GTP.leuZ-tRNA + 351 EF-Tu.GTP.lys1-tRNA + 459 EF-Tu.GTP.met1-tRNA + 729 EF-Tu.GTP.phe1-tRNA + 378 EF-Tu.GTP.pro1-tRNA + 54 EF-Tu.GTP.pro2-tRNA + 54 EF-Tu.GTP.proL-tRNA + 81 EF-Tu.GTP.proM-tRNA + 27 EF-Tu.GTP.ser1-tRNA + 108 EF-Tu.GTP.ser2-tRNA + 162 EF-Tu.GTP.ser3-tRNA + 27 EF-Tu.GTP.serT-tRNA + 81 EF-Tu.GTP.serV-tRNA + 351 EF-Tu.GTP.thr1-tRNA + 135 EF-Tu.GTP.thr2-tRNA + 216 EF-Tu.GTP.thr3-tRNA + 81 EF-Tu.GTP.thrU-tRNA + 162 EF-Tu.GTP.trpT-tRNA + 243 EF-Tu.GTP.tyr1-tRNA + 405 EF-Tu.GTP.val1-tRNA + 216 EF-Tu.GTP.val2-tRNA + 189 EF-Tu.GTP.val3-tRNA + 63720 mg2 + rib_ini_b0155_27 -> rib_70_elo1_b0155_27_cplx. tl_elo_b0155_27_rib1, no gene assigned.
- 12717 H2O + rib_70_elo1_b0155_27_cplx -> 12717 EF-G.GDP + 12717 EF-Tu.GDP + 1323 ala1_tRNA + 243 ala2_tRNA + 540 arg1_tRNA + 27 argU_tRNA + 54 argX_tRNA + 324 asn1_tRNA + 297 asp1_tRNA + 81 cysT_tRNA + 27 fmet_tRNA + 189 gln1_tRNA + 189 gln2_tRNA + 459 glu1_tRNA + 945 gly1_tRNA + 162 glyT_tRNA + 432 glyU_tRNA + 25434 H+ + 162 hisR_tRNA + 999 ile1_tRNA + 810 leu1_tRNA + 270 leu2_tRNA + 432 leuU_tRNA + 81 leuW_tRNA + 216 leuZ_tRNA + 351 lys1_tRNA + 459 met1_tRNA + 63720 mg2 + 729 phe1_tRNA + 25434 Phosphate + 378 pro1_tRNA + 54 pro2_tRNA + 54 proL_tRNA + 81 proM_tRNA + rib_70_elo2_b0155_27_cplx + 27 ser1_tRNA + 108 ser2_tRNA + 162 ser3_tRNA + 27 serT_tRNA + 81 serV_tRNA + 351 thr1_tRNA + 108 thr2_tRNA + 216 thr3_tRNA + 81 thrU_tRNA + 162 trpT_tRNA + 243 tyr1_tRNA + 405 val1_tRNA + 216 val2_tRNA + 189 val3_tRNA. tl_elo_b0155_27_rib2, no gene assigned.
- 2472 EF-G.GTP + 156 EF-Tu.GTP.ala1-tRNA + 96 EF-Tu.GTP.ala2-tRNA + 108 EF-Tu.GTP.arg1-tRNA + 12 EF-Tu.GTP.argU-tRNA + 12 EF-Tu.GTP.argX-tRNA + 36 EF-Tu.GTP.asn1-tRNA + 108 EF-Tu.GTP.asp1-tRNA + 24 EF-Tu.GTP.cysT-tRNA + 12 EF-Tu.GTP.gln1-tRNA + 60 EF-Tu.GTP.glu1-tRNA + 216 EF-Tu.GTP.gly1-tRNA + 12 EF-Tu.GTP.glyT-tRNA + 36 EF-Tu.GTP.glyU-tRNA + 36 EF-Tu.GTP.hisR-tRNA + 192 EF-Tu.GTP.ile1-tRNA + 12 EF-Tu.GTP.ile2-tRNA + 156 EF-Tu.GTP.leu1-tRNA + 48 EF-Tu.GTP.leu2-tRNA + 24 EF-Tu.GTP.leuU-tRNA + 24 EF-Tu.GTP.leuW-tRNA + 48 EF-Tu.GTP.leuZ-tRNA + 60 EF-Tu.GTP.lys1-tRNA + 120 EF-Tu.GTP.met1-tRNA + 84 EF-Tu.GTP.phe1-tRNA + 48 EF-Tu.GTP.pro1-tRNA + 12 EF-Tu.GTP.pro2-tRNA + 24 EF-Tu.GTP.proL-tRNA + 36 EF-Tu.GTP.proM-tRNA + 24 EF-Tu.GTP.ser1-tRNA + 24 EF-Tu.GTP.serV-tRNA + 48 EF-Tu.GTP.thr1-tRNA + 24 EF-Tu.GTP.thr2-tRNA + 36 EF-Tu.GTP.thr3-tRNA + 60 EF-Tu.GTP.thrU-tRNA + 48 EF-Tu.GTP.trpT-tRNA + 48 EF-Tu.GTP.tyr1-tRNA + 168 EF-Tu.GTP.val1-tRNA + 96 EF-Tu.GTP.val2-tRNA + 84 EF-Tu.GTP.val3-tRNA + 12360 mg2 + rib_ini_b0157_12 -> rib_70_elo1_b0157_12_cplx. tl_elo_b0157_12_rib1, no gene assigned.
- 2460 H2O + rib_70_elo1_b0157_12_cplx -> 2460 EF-G.GDP + 2460 EF-Tu.GDP + 156 ala1_tRNA + 96 ala2_tRNA + 96 arg1_tRNA + 12 argU_tRNA + 12 argX_tRNA + 36 asn1_tRNA + 108 asp1_tRNA + 24 cysT_tRNA + 12 fmet_tRNA + 12 gln1_tRNA + 60 glu1_tRNA + 216 gly1_tRNA + 12 glyT_tRNA + 36 glyU_tRNA + 4920 H+ + 36 hisR_tRNA + 192 ile1_tRNA + 12 ile2_tRNA + 156 leu1_tRNA + 48 leu2_tRNA + 24 leuU_tRNA + 24 leuW_tRNA + 48 leuZ_tRNA + 60 lys1_tRNA + 120 met1_tRNA + 12360 mg2 + 84 phe1_tRNA + 4920 Phosphate + 48 pro1_tRNA + 12 pro2_tRNA + 24 proL_tRNA + 36 proM_tRNA + rib_70_elo2_b0157_12_cplx + 24 ser1_tRNA + 24 serV_tRNA + 48 thr1_tRNA + 24 thr2_tRNA + 36 thr3_tRNA + 60 thrU_tRNA + 48 trpT_tRNA + 48 tyr1_tRNA + 168 val1_tRNA + 96 val2_tRNA + 84 val3_tRNA. tl_elo_b0157_12_rib2, no gene assigned.
- 206 EF-G.GTP + 13 EF-Tu.GTP.ala1-tRNA + 8 EF-Tu.GTP.ala2-tRNA + 9 EF-Tu.GTP.arg1-tRNA + EF-Tu.GTP.argU-tRNA + EF-Tu.GTP.argX-tRNA + 3 EF-Tu.GTP.asn1-tRNA + 9 EF-Tu.GTP.asp1-tRNA + 2 EF-Tu.GTP.cysT-tRNA + EF-Tu.GTP.gln1-tRNA + 5 EF-Tu.GTP.glu1-tRNA + 18 EF-Tu.GTP.gly1-tRNA + EF-Tu.GTP.glyT-tRNA + 3 EF-Tu.GTP.glyU-tRNA + 3 EF-Tu.GTP.hisR-tRNA + 16 EF-Tu.GTP.ile1-tRNA + EF-Tu.GTP.ile2-tRNA + 13 EF-Tu.GTP.leu1-tRNA + 4 EF-Tu.GTP.leu2-tRNA + 2 EF-Tu.GTP.leuU-tRNA + 2 EF-Tu.GTP.leuW-tRNA + 4 EF-Tu.GTP.leuZ-tRNA + 5 EF-Tu.GTP.lys1-tRNA + 10 EF-Tu.GTP.met1-tRNA + 7 EF-Tu.GTP.phe1-tRNA + 4 EF-Tu.GTP.pro1-tRNA + EF-Tu.GTP.pro2-tRNA + 2 EF-Tu.GTP.proL-tRNA + 3 EF-Tu.GTP.proM-tRNA + 2 EF-Tu.GTP.ser1-tRNA + 2 EF-Tu.GTP.serV-tRNA + 4 EF-Tu.GTP.thr1-tRNA + 2 EF-Tu.GTP.thr2-tRNA + 3 EF-Tu.GTP.thr3-tRNA + 5 EF-Tu.GTP.thrU-tRNA + 4 EF-Tu.GTP.trpT-tRNA + 4 EF-Tu.GTP.tyr1-tRNA + 14 EF-Tu.GTP.val1-tRNA + 8 EF-Tu.GTP.val2-tRNA + 7 EF-Tu.GTP.val3-tRNA + 1030 mg2 + rib_ini_b0157_1 -> rib_70_elo1_b0157_1_cplx. tl_elo_b0157_1_rib1, no gene assigned.
- 205 H2O + rib_70_elo1_b0157_1_cplx -> 205 EF-G.GDP + 205 EF-Tu.GDP + 13 ala1_tRNA + 8 ala2_tRNA + 8 arg1_tRNA + argU_tRNA + argX_tRNA + 3 asn1_tRNA + 9 asp1_tRNA + 2 cysT_tRNA + fmet_tRNA + gln1_tRNA + 5 glu1_tRNA + 18 gly1_tRNA + glyT_tRNA + 3 glyU_tRNA + 410 H+ + 3 hisR_tRNA + 16 ile1_tRNA + ile2_tRNA + 13 leu1_tRNA + 4 leu2_tRNA + 2 leuU_tRNA + 2 leuW_tRNA + 4 leuZ_tRNA + 5 lys1_tRNA + 10 met1_tRNA + 1030 mg2 + 7 phe1_tRNA + 410 Phosphate + 4 pro1_tRNA + pro2_tRNA + 2 proL_tRNA + 3 proM_tRNA + rib_70_elo2_b0157_1_cplx + 2 ser1_tRNA + 2 serV_tRNA + 4 thr1_tRNA + 2 thr2_tRNA + 3 thr3_tRNA + 5 thrU_tRNA + 4 trpT_tRNA + 4 tyr1_tRNA + 14 val1_tRNA + 8 val2_tRNA + 7 val3_tRNA. tl_elo_b0157_1_rib2, no gene assigned.
- 1236 EF-G.GTP + 78 EF-Tu.GTP.ala1-tRNA + 48 EF-Tu.GTP.ala2-tRNA + 54 EF-Tu.GTP.arg1-tRNA + 6 EF-Tu.GTP.argU-tRNA + 6 EF-Tu.GTP.argX-tRNA + 18 EF-Tu.GTP.asn1-tRNA + 54 EF-Tu.GTP.asp1-tRNA + 12 EF-Tu.GTP.cysT-tRNA + 6 EF-Tu.GTP.gln1-tRNA + 30 EF-Tu.GTP.glu1-tRNA + 108 EF-Tu.GTP.gly1-tRNA + 6 EF-Tu.GTP.glyT-tRNA + 18 EF-Tu.GTP.glyU-tRNA + 18 EF-Tu.GTP.hisR-tRNA + 96 EF-Tu.GTP.ile1-tRNA + 6 EF-Tu.GTP.ile2-tRNA + 78 EF-Tu.GTP.leu1-tRNA + 24 EF-Tu.GTP.leu2-tRNA + 12 EF-Tu.GTP.leuU-tRNA + 12 EF-Tu.GTP.leuW-tRNA + 24 EF-Tu.GTP.leuZ-tRNA + 30 EF-Tu.GTP.lys1-tRNA + 60 EF-Tu.GTP.met1-tRNA + 42 EF-Tu.GTP.phe1-tRNA + 24 EF-Tu.GTP.pro1-tRNA + 6 EF-Tu.GTP.pro2-tRNA + 12 EF-Tu.GTP.proL-tRNA + 18 EF-Tu.GTP.proM-tRNA + 12 EF-Tu.GTP.ser1-tRNA + 12 EF-Tu.GTP.serV-tRNA + 24 EF-Tu.GTP.thr1-tRNA + 12 EF-Tu.GTP.thr2-tRNA + 18 EF-Tu.GTP.thr3-tRNA + 30 EF-Tu.GTP.thrU-tRNA + 24 EF-Tu.GTP.trpT-tRNA + 24 EF-Tu.GTP.tyr1-tRNA + 84 EF-Tu.GTP.val1-tRNA + 48 EF-Tu.GTP.val2-tRNA + 42 EF-Tu.GTP.val3-tRNA + 6180 mg2 + rib_ini_b0157_6 -> rib_70_elo1_b0157_6_cplx. tl_elo_b0157_6_rib1, no gene assigned.
- 1230 H2O + rib_70_elo1_b0157_6_cplx -> 1230 EF-G.GDP + 1230 EF-Tu.GDP + 78 ala1_tRNA + 48 ala2_tRNA + 48 arg1_tRNA + 6 argU_tRNA + 6 argX_tRNA + 18 asn1_tRNA + 54 asp1_tRNA + 12 cysT_tRNA + 6 fmet_tRNA + 6 gln1_tRNA + 30 glu1_tRNA + 108 gly1_tRNA + 6 glyT_tRNA + 18 glyU_tRNA + 2460 H+ + 18 hisR_tRNA + 96 ile1_tRNA + 6 ile2_tRNA + 78 leu1_tRNA + 24 leu2_tRNA + 12 leuU_tRNA + 12 leuW_tRNA + 24 leuZ_tRNA + 30 lys1_tRNA + 60 met1_tRNA + 6180 mg2 + 42 phe1_tRNA + 2460 Phosphate + 24 pro1_tRNA + 6 pro2_tRNA + 12 proL_tRNA + 18 proM_tRNA + rib_70_elo2_b0157_6_cplx + 12 ser1_tRNA + 12 serV_tRNA + 24 thr1_tRNA + 12 thr2_tRNA + 18 thr3_tRNA + 30 thrU_tRNA + 24 trpT_tRNA + 24 tyr1_tRNA + 84 val1_tRNA + 48 val2_tRNA + 42 val3_tRNA. tl_elo_b0157_6_rib2, no gene assigned.
- 3975 EF-G.GTP + 285 EF-Tu.GTP.ala1-tRNA + 180 EF-Tu.GTP.ala2-tRNA + 135 EF-Tu.GTP.arg1-tRNA + 15 EF-Tu.GTP.argW-tRNA + 30 EF-Tu.GTP.argX-tRNA + 135 EF-Tu.GTP.asn1-tRNA + 165 EF-Tu.GTP.asp1-tRNA + 30 EF-Tu.GTP.cysT-tRNA + 180 EF-Tu.GTP.gln1-tRNA + 210 EF-Tu.GTP.gln2-tRNA + 180 EF-Tu.GTP.glu1-tRNA + 75 EF-Tu.GTP.gly1-tRNA + 75 EF-Tu.GTP.glyT-tRNA + 45 EF-Tu.GTP.glyU-tRNA + 270 EF-Tu.GTP.ile1-tRNA + 15 EF-Tu.GTP.ile2-tRNA + 195 EF-Tu.GTP.leu1-tRNA + 15 EF-Tu.GTP.leu2-tRNA + 150 EF-Tu.GTP.leuU-tRNA + 30 EF-Tu.GTP.leuZ-tRNA + 210 EF-Tu.GTP.lys1-tRNA + 30 EF-Tu.GTP.met1-tRNA + 120 EF-Tu.GTP.phe1-tRNA + 90 EF-Tu.GTP.pro1-tRNA + 60 EF-Tu.GTP.pro2-tRNA + 75 EF-Tu.GTP.proL-tRNA + 90 EF-Tu.GTP.proM-tRNA + 45 EF-Tu.GTP.ser1-tRNA + 30 EF-Tu.GTP.ser2-tRNA + 45 EF-Tu.GTP.ser3-tRNA + 30 EF-Tu.GTP.serT-tRNA + 135 EF-Tu.GTP.serV-tRNA + 30 EF-Tu.GTP.thr1-tRNA + 15 EF-Tu.GTP.thr2-tRNA + 45 EF-Tu.GTP.thr3-tRNA + 30 EF-Tu.GTP.thrU-tRNA + 120 EF-Tu.GTP.trpT-tRNA + 75 EF-Tu.GTP.tyr1-tRNA + 75 EF-Tu.GTP.val1-tRNA + 90 EF-Tu.GTP.val2-tRNA + 120 EF-Tu.GTP.val3-tRNA + 19875 mg2 + rib_ini_b0158_15 -> rib_70_elo1_b0158_15_cplx. tl_elo_b0158_15_rib1, no gene assigned.
- 3960 H2O + rib_70_elo1_b0158_15_cplx -> 3960 EF-G.GDP + 3960 EF-Tu.GDP + 285 ala1_tRNA + 180 ala2_tRNA + 135 arg1_tRNA + 15 argW_tRNA + 30 argX_tRNA + 135 asn1_tRNA + 150 asp1_tRNA + 30 cysT_tRNA + 15 fmet_tRNA + 180 gln1_tRNA + 210 gln2_tRNA + 180 glu1_tRNA + 75 gly1_tRNA + 75 glyT_tRNA + 45 glyU_tRNA + 7920 H+ + 270 ile1_tRNA + 15 ile2_tRNA + 195 leu1_tRNA + 15 leu2_tRNA + 150 leuU_tRNA + 30 leuZ_tRNA + 210 lys1_tRNA + 30 met1_tRNA + 19875 mg2 + 120 phe1_tRNA + 7920 Phosphate + 90 pro1_tRNA + 60 pro2_tRNA + 75 proL_tRNA + 90 proM_tRNA + rib_70_elo2_b0158_15_cplx + 45 ser1_tRNA + 30 ser2_tRNA + 45 ser3_tRNA + 30 serT_tRNA + 135 serV_tRNA + 30 thr1_tRNA + 15 thr2_tRNA + 45 thr3_tRNA + 30 thrU_tRNA + 120 trpT_tRNA + 75 tyr1_tRNA + 75 val1_tRNA + 90 val2_tRNA + 120 val3_tRNA. tl_elo_b0158_15_rib2, no gene assigned.
- 265 EF-G.GTP + 19 EF-Tu.GTP.ala1-tRNA + 12 EF-Tu.GTP.ala2-tRNA + 9 EF-Tu.GTP.arg1-tRNA + EF-Tu.GTP.argW-tRNA + 2 EF-Tu.GTP.argX-tRNA + 9 EF-Tu.GTP.asn1-tRNA + 11 EF-Tu.GTP.asp1-tRNA + 2 EF-Tu.GTP.cysT-tRNA + 12 EF-Tu.GTP.gln1-tRNA + 14 EF-Tu.GTP.gln2-tRNA + 12 EF-Tu.GTP.glu1-tRNA + 5 EF-Tu.GTP.gly1-tRNA + 5 EF-Tu.GTP.glyT-tRNA + 3 EF-Tu.GTP.glyU-tRNA + 18 EF-Tu.GTP.ile1-tRNA + EF-Tu.GTP.ile2-tRNA + 13 EF-Tu.GTP.leu1-tRNA + EF-Tu.GTP.leu2-tRNA + 10 EF-Tu.GTP.leuU-tRNA + 2 EF-Tu.GTP.leuZ-tRNA + 14 EF-Tu.GTP.lys1-tRNA + 2 EF-Tu.GTP.met1-tRNA + 8 EF-Tu.GTP.phe1-tRNA + 6 EF-Tu.GTP.pro1-tRNA + 4 EF-Tu.GTP.pro2-tRNA + 5 EF-Tu.GTP.proL-tRNA + 6 EF-Tu.GTP.proM-tRNA + 3 EF-Tu.GTP.ser1-tRNA + 2 EF-Tu.GTP.ser2-tRNA + 3 EF-Tu.GTP.ser3-tRNA + 2 EF-Tu.GTP.serT-tRNA + 9 EF-Tu.GTP.serV-tRNA + 2 EF-Tu.GTP.thr1-tRNA + EF-Tu.GTP.thr2-tRNA + 3 EF-Tu.GTP.thr3-tRNA + 2 EF-Tu.GTP.thrU-tRNA + 8 EF-Tu.GTP.trpT-tRNA + 5 EF-Tu.GTP.tyr1-tRNA + 5 EF-Tu.GTP.val1-tRNA + 6 EF-Tu.GTP.val2-tRNA + 8 EF-Tu.GTP.val3-tRNA + 1325 mg2 + rib_ini_b0158_1 -> rib_70_elo1_b0158_1_cplx. tl_elo_b0158_1_rib1, no gene assigned.
- 264 H2O + rib_70_elo1_b0158_1_cplx -> 264 EF-G.GDP + 264 EF-Tu.GDP + 19 ala1_tRNA + 12 ala2_tRNA + 9 arg1_tRNA + argW_tRNA + 2 argX_tRNA + 9 asn1_tRNA + 10 asp1_tRNA + 2 cysT_tRNA + fmet_tRNA + 12 gln1_tRNA + 14 gln2_tRNA + 12 glu1_tRNA + 5 gly1_tRNA + 5 glyT_tRNA + 3 glyU_tRNA + 528 H+ + 18 ile1_tRNA + ile2_tRNA + 13 leu1_tRNA + leu2_tRNA + 10 leuU_tRNA + 2 leuZ_tRNA + 14 lys1_tRNA + 2 met1_tRNA + 1325 mg2 + 8 phe1_tRNA + 528 Phosphate + 6 pro1_tRNA + 4 pro2_tRNA + 5 proL_tRNA + 6 proM_tRNA + rib_70_elo2_b0158_1_cplx + 3 ser1_tRNA + 2 ser2_tRNA + 3 ser3_tRNA + 2 serT_tRNA + 9 serV_tRNA + 2 thr1_tRNA + thr2_tRNA + 3 thr3_tRNA + 2 thrU_tRNA + 8 trpT_tRNA + 5 tyr1_tRNA + 5 val1_tRNA + 6 val2_tRNA + 8 val3_tRNA. tl_elo_b0158_1_rib2, no gene assigned.
- 1855 EF-G.GTP + 133 EF-Tu.GTP.ala1-tRNA + 84 EF-Tu.GTP.ala2-tRNA + 63 EF-Tu.GTP.arg1-tRNA + 7 EF-Tu.GTP.argW-tRNA + 14 EF-Tu.GTP.argX-tRNA + 63 EF-Tu.GTP.asn1-tRNA + 77 EF-Tu.GTP.asp1-tRNA + 14 EF-Tu.GTP.cysT-tRNA + 84 EF-Tu.GTP.gln1-tRNA + 98 EF-Tu.GTP.gln2-tRNA + 84 EF-Tu.GTP.glu1-tRNA + 35 EF-Tu.GTP.gly1-tRNA + 35 EF-Tu.GTP.glyT-tRNA + 21 EF-Tu.GTP.glyU-tRNA + 126 EF-Tu.GTP.ile1-tRNA + 7 EF-Tu.GTP.ile2-tRNA + 91 EF-Tu.GTP.leu1-tRNA + 7 EF-Tu.GTP.leu2-tRNA + 70 EF-Tu.GTP.leuU-tRNA + 14 EF-Tu.GTP.leuZ-tRNA + 98 EF-Tu.GTP.lys1-tRNA + 14 EF-Tu.GTP.met1-tRNA + 56 EF-Tu.GTP.phe1-tRNA + 42 EF-Tu.GTP.pro1-tRNA + 28 EF-Tu.GTP.pro2-tRNA + 35 EF-Tu.GTP.proL-tRNA + 42 EF-Tu.GTP.proM-tRNA + 21 EF-Tu.GTP.ser1-tRNA + 14 EF-Tu.GTP.ser2-tRNA + 21 EF-Tu.GTP.ser3-tRNA + 14 EF-Tu.GTP.serT-tRNA + 63 EF-Tu.GTP.serV-tRNA + 14 EF-Tu.GTP.thr1-tRNA + 7 EF-Tu.GTP.thr2-tRNA + 21 EF-Tu.GTP.thr3-tRNA + 14 EF-Tu.GTP.thrU-tRNA + 56 EF-Tu.GTP.trpT-tRNA + 35 EF-Tu.GTP.tyr1-tRNA + 35 EF-Tu.GTP.val1-tRNA + 42 EF-Tu.GTP.val2-tRNA + 56 EF-Tu.GTP.val3-tRNA + 9275 mg2 + rib_ini_b0158_7 -> rib_70_elo1_b0158_7_cplx. tl_elo_b0158_7_rib1, no gene assigned.
- 1848 H2O + rib_70_elo1_b0158_7_cplx -> 1848 EF-G.GDP + 1848 EF-Tu.GDP + 133 ala1_tRNA + 84 ala2_tRNA + 63 arg1_tRNA + 7 argW_tRNA + 14 argX_tRNA + 63 asn1_tRNA + 70 asp1_tRNA + 14 cysT_tRNA + 7 fmet_tRNA + 84 gln1_tRNA + 98 gln2_tRNA + 84 glu1_tRNA + 35 gly1_tRNA + 35 glyT_tRNA + 21 glyU_tRNA + 3696 H+ + 126 ile1_tRNA + 7 ile2_tRNA + 91 leu1_tRNA + 7 leu2_tRNA + 70 leuU_tRNA + 14 leuZ_tRNA + 98 lys1_tRNA + 14 met1_tRNA + 9275 mg2 + 56 phe1_tRNA + 3696 Phosphate + 42 pro1_tRNA + 28 pro2_tRNA + 35 proL_tRNA + 42 proM_tRNA + rib_70_elo2_b0158_7_cplx + 21 ser1_tRNA + 14 ser2_tRNA + 21 ser3_tRNA + 14 serT_tRNA + 63 serV_tRNA + 14 thr1_tRNA + 7 thr2_tRNA + 21 thr3_tRNA + 14 thrU_tRNA + 56 trpT_tRNA + 35 tyr1_tRNA + 35 val1_tRNA + 42 val2_tRNA + 56 val3_tRNA. tl_elo_b0158_7_rib2, no gene assigned.
- 3003 EF-G.GTP + 286 EF-Tu.GTP.ala1-tRNA + 130 EF-Tu.GTP.ala2-tRNA + 78 EF-Tu.GTP.arg1-tRNA + 117 EF-Tu.GTP.asn1-tRNA + 156 EF-Tu.GTP.asp1-tRNA + 65 EF-Tu.GTP.cysT-tRNA + 65 EF-Tu.GTP.gln1-tRNA + 39 EF-Tu.GTP.gln2-tRNA + 195 EF-Tu.GTP.glu1-tRNA + 273 EF-Tu.GTP.gly1-tRNA + 13 EF-Tu.GTP.glyT-tRNA + 91 EF-Tu.GTP.hisR-tRNA + 234 EF-Tu.GTP.ile1-tRNA + 182 EF-Tu.GTP.leu1-tRNA + 39 EF-Tu.GTP.leu2-tRNA + 65 EF-Tu.GTP.leuU-tRNA + 13 EF-Tu.GTP.leuZ-tRNA + 143 EF-Tu.GTP.lys1-tRNA + 39 EF-Tu.GTP.met1-tRNA + 104 EF-Tu.GTP.phe1-tRNA + 26 EF-Tu.GTP.pro1-tRNA + 52 EF-Tu.GTP.proM-tRNA + 26 EF-Tu.GTP.ser1-tRNA + 39 EF-Tu.GTP.ser2-tRNA + 26 EF-Tu.GTP.ser3-tRNA + 13 EF-Tu.GTP.serT-tRNA + 52 EF-Tu.GTP.serV-tRNA + 39 EF-Tu.GTP.thr1-tRNA + 26 EF-Tu.GTP.thr2-tRNA + 52 EF-Tu.GTP.thr3-tRNA + 52 EF-Tu.GTP.tyr1-tRNA + 91 EF-Tu.GTP.val1-tRNA + 78 EF-Tu.GTP.val2-tRNA + 104 EF-Tu.GTP.val3-tRNA + 15015 mg2 + rib_ini_b0159_13 -> rib_70_elo1_b0159_13_cplx. tl_elo_b0159_13_rib1, no gene assigned.
- 2990 H2O + rib_70_elo1_b0159_13_cplx -> 2990 EF-G.GDP + 2990 EF-Tu.GDP + 286 ala1_tRNA + 130 ala2_tRNA + 78 arg1_tRNA + 117 asn1_tRNA + 156 asp1_tRNA + 65 cysT_tRNA + 13 fmet_tRNA + 65 gln1_tRNA + 39 gln2_tRNA + 195 glu1_tRNA + 260 gly1_tRNA + 13 glyT_tRNA + 5980 H+ + 91 hisR_tRNA + 234 ile1_tRNA + 182 leu1_tRNA + 39 leu2_tRNA + 65 leuU_tRNA + 13 leuZ_tRNA + 143 lys1_tRNA + 39 met1_tRNA + 15015 mg2 + 104 phe1_tRNA + 5980 Phosphate + 26 pro1_tRNA + 52 proM_tRNA + rib_70_elo2_b0159_13_cplx + 26 ser1_tRNA + 39 ser2_tRNA + 26 ser3_tRNA + 13 serT_tRNA + 52 serV_tRNA + 39 thr1_tRNA + 26 thr2_tRNA + 52 thr3_tRNA + 52 tyr1_tRNA + 91 val1_tRNA + 78 val2_tRNA + 104 val3_tRNA. tl_elo_b0159_13_rib2, no gene assigned.
- 231 EF-G.GTP + 22 EF-Tu.GTP.ala1-tRNA + 10 EF-Tu.GTP.ala2-tRNA + 6 EF-Tu.GTP.arg1-tRNA + 9 EF-Tu.GTP.asn1-tRNA + 12 EF-Tu.GTP.asp1-tRNA + 5 EF-Tu.GTP.cysT-tRNA + 5 EF-Tu.GTP.gln1-tRNA + 3 EF-Tu.GTP.gln2-tRNA + 15 EF-Tu.GTP.glu1-tRNA + 21 EF-Tu.GTP.gly1-tRNA + EF-Tu.GTP.glyT-tRNA + 7 EF-Tu.GTP.hisR-tRNA + 18 EF-Tu.GTP.ile1-tRNA + 14 EF-Tu.GTP.leu1-tRNA + 3 EF-Tu.GTP.leu2-tRNA + 5 EF-Tu.GTP.leuU-tRNA + EF-Tu.GTP.leuZ-tRNA + 11 EF-Tu.GTP.lys1-tRNA + 3 EF-Tu.GTP.met1-tRNA + 8 EF-Tu.GTP.phe1-tRNA + 2 EF-Tu.GTP.pro1-tRNA + 4 EF-Tu.GTP.proM-tRNA + 2 EF-Tu.GTP.ser1-tRNA + 3 EF-Tu.GTP.ser2-tRNA + 2 EF-Tu.GTP.ser3-tRNA + EF-Tu.GTP.serT-tRNA + 4 EF-Tu.GTP.serV-tRNA + 3 EF-Tu.GTP.thr1-tRNA + 2 EF-Tu.GTP.thr2-tRNA + 4 EF-Tu.GTP.thr3-tRNA + 4 EF-Tu.GTP.tyr1-tRNA + 7 EF-Tu.GTP.val1-tRNA + 6 EF-Tu.GTP.val2-tRNA + 8 EF-Tu.GTP.val3-tRNA + 1155 mg2 + rib_ini_b0159_1 -> rib_70_elo1_b0159_1_cplx. tl_elo_b0159_1_rib1, no gene assigned.
- 230 H2O + rib_70_elo1_b0159_1_cplx -> 230 EF-G.GDP + 230 EF-Tu.GDP + 22 ala1_tRNA + 10 ala2_tRNA + 6 arg1_tRNA + 9 asn1_tRNA + 12 asp1_tRNA + 5 cysT_tRNA + fmet_tRNA + 5 gln1_tRNA + 3 gln2_tRNA + 15 glu1_tRNA + 20 gly1_tRNA + glyT_tRNA + 460 H+ + 7 hisR_tRNA + 18 ile1_tRNA + 14 leu1_tRNA + 3 leu2_tRNA + 5 leuU_tRNA + leuZ_tRNA + 11 lys1_tRNA + 3 met1_tRNA + 1155 mg2 + 8 phe1_tRNA + 460 Phosphate + 2 pro1_tRNA + 4 proM_tRNA + rib_70_elo2_b0159_1_cplx + 2 ser1_tRNA + 3 ser2_tRNA + 2 ser3_tRNA + serT_tRNA + 4 serV_tRNA + 3 thr1_tRNA + 2 thr2_tRNA + 4 thr3_tRNA + 4 tyr1_tRNA + 7 val1_tRNA + 6 val2_tRNA + 8 val3_tRNA. tl_elo_b0159_1_rib2, no gene assigned.
- 1386 EF-G.GTP + 132 EF-Tu.GTP.ala1-tRNA + 60 EF-Tu.GTP.ala2-tRNA + 36 EF-Tu.GTP.arg1-tRNA + 54 EF-Tu.GTP.asn1-tRNA + 72 EF-Tu.GTP.asp1-tRNA + 30 EF-Tu.GTP.cysT-tRNA + 30 EF-Tu.GTP.gln1-tRNA + 18 EF-Tu.GTP.gln2-tRNA + 90 EF-Tu.GTP.glu1-tRNA + 126 EF-Tu.GTP.gly1-tRNA + 6 EF-Tu.GTP.glyT-tRNA + 42 EF-Tu.GTP.hisR-tRNA + 108 EF-Tu.GTP.ile1-tRNA + 84 EF-Tu.GTP.leu1-tRNA + 18 EF-Tu.GTP.leu2-tRNA + 30 EF-Tu.GTP.leuU-tRNA + 6 EF-Tu.GTP.leuZ-tRNA + 66 EF-Tu.GTP.lys1-tRNA + 18 EF-Tu.GTP.met1-tRNA + 48 EF-Tu.GTP.phe1-tRNA + 12 EF-Tu.GTP.pro1-tRNA + 24 EF-Tu.GTP.proM-tRNA + 12 EF-Tu.GTP.ser1-tRNA + 18 EF-Tu.GTP.ser2-tRNA + 12 EF-Tu.GTP.ser3-tRNA + 6 EF-Tu.GTP.serT-tRNA + 24 EF-Tu.GTP.serV-tRNA + 18 EF-Tu.GTP.thr1-tRNA + 12 EF-Tu.GTP.thr2-tRNA + 24 EF-Tu.GTP.thr3-tRNA + 24 EF-Tu.GTP.tyr1-tRNA + 42 EF-Tu.GTP.val1-tRNA + 36 EF-Tu.GTP.val2-tRNA + 48 EF-Tu.GTP.val3-tRNA + 6930 mg2 + rib_ini_b0159_6 -> rib_70_elo1_b0159_6_cplx. tl_elo_b0159_6_rib1, no gene assigned.
- 1380 H2O + rib_70_elo1_b0159_6_cplx -> 1380 EF-G.GDP + 1380 EF-Tu.GDP + 132 ala1_tRNA + 60 ala2_tRNA + 36 arg1_tRNA + 54 asn1_tRNA + 72 asp1_tRNA + 30 cysT_tRNA + 6 fmet_tRNA + 30 gln1_tRNA + 18 gln2_tRNA + 90 glu1_tRNA + 120 gly1_tRNA + 6 glyT_tRNA + 2760 H+ + 42 hisR_tRNA + 108 ile1_tRNA + 84 leu1_tRNA + 18 leu2_tRNA + 30 leuU_tRNA + 6 leuZ_tRNA + 66 lys1_tRNA + 18 met1_tRNA + 6930 mg2 + 48 phe1_tRNA + 2760 Phosphate + 12 pro1_tRNA + 24 proM_tRNA + rib_70_elo2_b0159_6_cplx + 12 ser1_tRNA + 18 ser2_tRNA + 12 ser3_tRNA + 6 serT_tRNA + 24 serV_tRNA + 18 thr1_tRNA + 12 thr2_tRNA + 24 thr3_tRNA + 24 tyr1_tRNA + 42 val1_tRNA + 36 val2_tRNA + 48 val3_tRNA. tl_elo_b0159_6_rib2, no gene assigned.
- 7056 EF-G.GTP + 308 EF-Tu.GTP.ala1-tRNA + 168 EF-Tu.GTP.ala2-tRNA + 490 EF-Tu.GTP.arg1-tRNA + 14 EF-Tu.GTP.argU-tRNA + 140 EF-Tu.GTP.argX-tRNA + 224 EF-Tu.GTP.asn1-tRNA + 336 EF-Tu.GTP.asp1-tRNA + 84 EF-Tu.GTP.cysT-tRNA + 182 EF-Tu.GTP.gln1-tRNA + 84 EF-Tu.GTP.gln2-tRNA + 644 EF-Tu.GTP.glu1-tRNA + 210 EF-Tu.GTP.gly1-tRNA + 28 EF-Tu.GTP.glyT-tRNA + 56 EF-Tu.GTP.glyU-tRNA + 266 EF-Tu.GTP.hisR-tRNA + 308 EF-Tu.GTP.ile1-tRNA + 42 EF-Tu.GTP.ile2-tRNA + 280 EF-Tu.GTP.leu1-tRNA + 98 EF-Tu.GTP.leu2-tRNA + 210 EF-Tu.GTP.leuU-tRNA + 56 EF-Tu.GTP.leuW-tRNA + 238 EF-Tu.GTP.leuZ-tRNA + 322 EF-Tu.GTP.lys1-tRNA + 140 EF-Tu.GTP.met1-tRNA + 294 EF-Tu.GTP.phe1-tRNA + 140 EF-Tu.GTP.pro1-tRNA + 84 EF-Tu.GTP.pro2-tRNA + 28 EF-Tu.GTP.proL-tRNA + 42 EF-Tu.GTP.proM-tRNA + 14 EF-Tu.GTP.ser1-tRNA + 42 EF-Tu.GTP.ser2-tRNA + 84 EF-Tu.GTP.ser3-tRNA + 84 EF-Tu.GTP.serT-tRNA + 224 EF-Tu.GTP.serV-tRNA + 126 EF-Tu.GTP.thr1-tRNA + 28 EF-Tu.GTP.thr2-tRNA + 84 EF-Tu.GTP.thr3-tRNA + 28 EF-Tu.GTP.thrU-tRNA + 140 EF-Tu.GTP.trpT-tRNA + 322 EF-Tu.GTP.tyr1-tRNA + 196 EF-Tu.GTP.val1-tRNA + 84 EF-Tu.GTP.val2-tRNA + 84 EF-Tu.GTP.val3-tRNA + 35280 mg2 + rib_ini_b0160_14 -> rib_70_elo1_b0160_14_cplx. tl_elo_b0160_14_rib1, no gene assigned.
- 7042 H2O + rib_70_elo1_b0160_14_cplx -> 7042 EF-G.GDP + 7042 EF-Tu.GDP + 308 ala1_tRNA + 168 ala2_tRNA + 490 arg1_tRNA + 14 argU_tRNA + 140 argX_tRNA + 224 asn1_tRNA + 336 asp1_tRNA + 84 cysT_tRNA + 14 fmet_tRNA + 182 gln1_tRNA + 70 gln2_tRNA + 644 glu1_tRNA + 210 gly1_tRNA + 28 glyT_tRNA + 56 glyU_tRNA + 14084 H+ + 266 hisR_tRNA + 308 ile1_tRNA + 42 ile2_tRNA + 280 leu1_tRNA + 98 leu2_tRNA + 210 leuU_tRNA + 56 leuW_tRNA + 238 leuZ_tRNA + 322 lys1_tRNA + 140 met1_tRNA + 35280 mg2 + 294 phe1_tRNA + 14084 Phosphate + 140 pro1_tRNA + 84 pro2_tRNA + 28 proL_tRNA + 42 proM_tRNA + rib_70_elo2_b0160_14_cplx + 14 ser1_tRNA + 42 ser2_tRNA + 84 ser3_tRNA + 84 serT_tRNA + 224 serV_tRNA + 126 thr1_tRNA + 28 thr2_tRNA + 84 thr3_tRNA + 28 thrU_tRNA + 140 trpT_tRNA + 322 tyr1_tRNA + 196 val1_tRNA + 84 val2_tRNA + 84 val3_tRNA. tl_elo_b0160_14_rib2, no gene assigned.